One subsystem of iJV803_M_album_BG8_GEM_R_full_version_updated (bgreen0202/Biol499), a genome-scale metabolic model of an organism or community that the file does not name: 3 reactions and 6 genes.
The model file names no subsystems; reactions are grouped by the subsystem or pathway that their identifiers have in BiGG, VMH, KEGG or MetaCyc, so a group may be only a fragment of its pathway.

reaction | equation | compartment | EC | gene rule | PMID
trans-3-Chloro-2-propene-1-ol:NAD+ oxidoreductase | NAD-c + trans-3-Chloro-2-propene-1-ol-c <=> H-e + NADH-c + 3-Chloroallyl-aldehyde-c | cytosol | 1.1.1.1 | Malb_1345 or Malb_1567 or Malb_1011 | -
cis-3-Chloro-2-propene-1-ol:NAD+ oxidoreductase | NAD-c + cis-3-Chloro-2-propene-1-ol-c <=> H-e + NADH-c + cis-3-Chloroallyl-aldehyde-c | cytosol | 1.1.1.1 | Malb_1011 or Malb_1345 or Malb_1567 | -
Dichloromethane chloride-lyase (chloride-hydrolysing) | H2O-e + Dichloromethane-c <=> 2 H-e + 2 Cl-c + Formaldehyde-c | cytosol | 4.5.1.3 | Malb_2570 or Malb_2974 or Malb_1016 | -

Genes: Malb_1345, Malb_1567, Malb_1011, Malb_2570, Malb_2974, Malb_1016

Subsystem: Chloroalkane and chloroalkene degradation